Reactions with no subsystem in an organism or community that the file does not name (part 11 of 17)
Subsystem of temp_beforeGIMME (diCenzo-Lab/011_2023_Soybean_FBA), a genome-scale metabolic model of an organism or community that the file does not name. It holds 2411 reactions and 8792 genes.

1431. Leave_R_DUDPKIN-RXN_c
   Leave_ATP + Leave_DUDP -> Leave_ADP + Leave_DUTP  (cytosol)
   Genes: Leave_GN7V-45814 or Leave_GN7V-63860

1432. Leave_R_L-ARABINOKINASE-RXN_c
   Leave_ATP + Leave_L-ARABINOSE -> Leave_ADP + Leave_CPD-1825 + Leave_PROTON  (cytosol)
   Genes: Leave_GN7V-41944 or Leave_GN7V-56473

1433. Leave_R_MEVALONATE-KINASE-RXN_c
   Leave_ATP + Leave_MEVALONATE -> Leave_ADP + Leave_CPD-499 + Leave_PROTON  (cytosol)
   Genes: Leave_GN7V-55251 or Leave_GN7V-59296

1434. Leave_R_OROPRIBTRANS-RXN_p
   Leave_OROTIDINE-5-PHOSPHATE + Leave_PPI -> Leave_OROTATE + Leave_PRPP  (compartment p)
   Genes: Leave_GN7V-65730 or Leave_GN7V-47880 or Leave_GN7V-50831 or Leave_GN7V-51377 or Leave_GN7V-57705 or Leave_GN7V-59686

1435. Leave_R_PRPPAMIDOTRANS-RXN_p
   Leave_5-P-BETA-D-RIBOSYL-AMINE + Leave_GLT + Leave_PPI -> Leave_GLN + Leave_PRPP + Leave_WATER  (compartment p)
   Genes: Leave_GN7V-43293 or Leave_GN7V-44216 or Leave_GN7V-44908 or Leave_GN7V-46779 or Leave_GN7V-62280

1436. Leave_R_DAHPSYN-RXN_p
   Leave_ERYTHROSE-4P + Leave_PHOSPHO-ENOL-PYRUVATE + Leave_WATER -> Leave_3-DEOXY-D-ARABINO-HEPTULOSONATE-7-P + Leave_Pi  (compartment p)
   Genes: Leave_GN7V-41038 or Leave_GN7V-48419 or Leave_GN7V-60346 or Leave_GN7V-63304

1437. Leave_R_3-DEHYDROQUINATE-SYNTHASE-RXN_p
   Leave_3-DEOXY-D-ARABINO-HEPTULOSONATE-7-P -> Leave_DEHYDROQUINATE + Leave_Pi  (compartment p)
   Genes: Leave_GN7V-40488 or Leave_GN7V-40498

1438. Leave_R_3-DEHYDROQUINATE-DEHYDRATASE-RXN_p
   Leave_DEHYDROQUINATE -> Leave_3-DEHYDRO-SHIKIMATE + Leave_WATER  (compartment p)
   Genes: Leave_GN7V-52609 or Leave_GN7V-58930 or Leave_GN7V-59393 or Leave_GN7V-63374 or Leave_GN7V-64219

1439. Leave_R_DIHYDROOROT-RXN_p
   Leave_DI-H-OROTATE + Leave_WATER -> Leave_CARBAMYUL-L-ASPARTATE + Leave_PROTON  (compartment p)
   Genes: Leave_GN7V-40596 or Leave_GN7V-55078 or Leave_GN7V-59501

1440. Leave_R_RIBULOSE-BISPHOSPHATE-CARBOXYLASE-RXN_p
   2 Leave_G3P + 2 Leave_PROTON -> Leave_CARBON-DIOXIDE + Leave_D-RIBULOSE-15-P2 + Leave_WATER  (compartment p)
   Genes: Leave_GN7V-41340 or Leave_GN7V-44498 or Leave_GN7V-45417 or Leave_GN7V-46152 or Leave_GN7V-46208 or Leave_GN7V-46977 or Leave_GN7V-49145 or Leave_GN7V-49914 or Leave_GN7V-52285 or Leave_GN7V-55537 or Leave_GN7V-56344 or Leave_GN7V-63349

1441. Leave_R_F16BDEPHOS-RXN_p
   Leave_FRUCTOSE-16-DIPHOSPHATE + Leave_WATER -> Leave_FRUCTOSE-6P + Leave_Pi  (compartment p)
   Genes: Leave_GN7V-43841 or Leave_GN7V-49780 or Leave_GN7V-49814 or Leave_GN7V-52888 or Leave_GN7V-54730 or Leave_GN7V-62771 or Leave_GN7V-62893 or Leave_GN7V-63361 or Leave_GN7V-63932

1442. Leave_R_6PFRUCTPHOS-RXN_p
   Leave_ATP + Leave_FRUCTOSE-6P -> Leave_ADP + Leave_FRUCTOSE-16-DIPHOSPHATE + Leave_PROTON  (compartment p)
   Genes: Leave_GN7V-65207 or Leave_GN7V-65792 or Leave_GN7V-66059 or Leave_GN7V-66538 or Leave_GN7V-66593 or Leave_GN7V-66703 or Leave_GN7V-42242 or Leave_GN7V-44356 or Leave_GN7V-45920 or Leave_GN7V-46025 or Leave_GN7V-46497 or Leave_GN7V-46717 or Leave_GN7V-47824 or Leave_GN7V-48632 or Leave_GN7V-50393 or Leave_GN7V-52061 or Leave_GN7V-52451 or Leave_GN7V-52576 or Leave_GN7V-52637 or Leave_GN7V-55844 or Leave_GN7V-56956 or Leave_GN7V-58595 or Leave_GN7V-62507

1443. Leave_R_F16ALDOLASE-RXN_p
   Leave_FRUCTOSE-16-DIPHOSPHATE -> Leave_DIHYDROXY-ACETONE-PHOSPHATE + Leave_GAP  (compartment p)
   Genes: Leave_GN7V-64230 or Leave_GN7V-58287 or Leave_GN7V-51992 or Leave_GN7V-61737 or Leave_GN7V-51502 or Leave_GN7V-56214 or Leave_GN7V-58257 or Leave_GN7V-50120 or Leave_GN7V-55582 or Leave_GN7V-48939 or Leave_GN7V-48629 or Leave_GN7V-52776 or Leave_GN7V-44396 or Leave_GN7V-52823 or Leave_GN7V-40724

1444. Leave_R_SEDOBISALDOL-RXN_p
   Leave_DIHYDROXY-ACETONE-PHOSPHATE + Leave_ERYTHROSE-4P -> Leave_D-SEDOHEPTULOSE-1-7-P2  (compartment p)

1445. Leave_R_SEDOHEPTULOSE-BISPHOSPHATASE-RXN_p
   Leave_D-SEDOHEPTULOSE-1-7-P2 + Leave_WATER -> Leave_D-SEDOHEPTULOSE-7-P + Leave_Pi  (compartment p)
   Genes: Leave_GN7V-66369 or Leave_GN7V-47853 or Leave_GN7V-51593

1446. Leave_R_TRANSALDOL-RXN_p
   Leave_D-SEDOHEPTULOSE-7-P + Leave_GAP -> Leave_ERYTHROSE-4P + Leave_FRUCTOSE-6P  (compartment p)
   Genes: Leave_GN7V-52131 or Leave_GN7V-41794 or Leave_GN7V-66137 or Leave_GN7V-43275 or Leave_GN7V-44281 or Leave_GN7V-47685 or Leave_GN7V-48576 or Leave_GN7V-49673 or Leave_GN7V-53793 or Leave_GN7V-58562 or Leave_GN7V-59280 or Leave_GN7V-60743 or Leave_GN7V-63550 or Leave_GN7V-64056

1447. Leave_R_2TRANSKETO-RXN_p
   Leave_ERYTHROSE-4P + Leave_XYLULOSE-5-PHOSPHATE -> Leave_FRUCTOSE-6P + Leave_GAP  (compartment p)

1448. Leave_R_GAPOXNPHOSPHN-RXN_p
   Leave_GAP + Leave_NAD + Leave_Pi -> Leave_DPG + Leave_NADH + Leave_PROTON  (compartment p)
   Genes: Leave_GN7V-46171 or Leave_GN7V-44444 or Leave_GN7V-54075 or Leave_GN7V-57445 or Leave_GN7V-53553 or Leave_GN7V-66521 or Leave_GN7V-45370 or Leave_GN7V-47655 or Leave_GN7V-49632 or Leave_GN7V-51082 or Leave_GN7V-51273 or Leave_GN7V-56340 or Leave_GN7V-58526 or Leave_GN7V-58711 or Leave_GN7V-59014 or Leave_GN7V-60975

1449. Leave_R_RXN-9635_p
   Leave_NADH + Leave_Octadec-2-enoyl-ACPs + Leave_PROTON -> Leave_NAD + Leave_Stearoyl-ACPs  (compartment p)
   Genes: Leave_GN7V-46389 or Leave_GN7V-45053 or Leave_GN7V-40755 or Leave_GN7V-51787

1450. Leave_R_1.2.1.2-RXN_p
   Leave_FORMATE + Leave_NAD -> Leave_CARBON-DIOXIDE + Leave_NADH  (compartment p)
   Genes: Leave_GN7V-41395 or Leave_GN7V-41522 or Leave_GN7V-58060

1451. Leave_R_3-ISOPROPYLMALDEHYDROG-RXN_p
   Leave_2-D-THREO-HYDROXY-3-CARBOXY-ISOCAPROATE + Leave_NAD -> Leave_CPD-7100 + Leave_NADH + Leave_PROTON  (compartment p)
   Genes: Leave_GN7V-52900 or Leave_GN7V-53162 or Leave_GN7V-61498

1452. Leave_R_RXN-7800_p
   Leave_CPD-7100 + Leave_PROTON -> Leave_2K-4CH3-PENTANOATE + Leave_CARBON-DIOXIDE  (compartment p)

1453. Leave_R_RXN-7679_p
   Leave_CPD-7016 + 2 Leave_PROTON + 2 Leave_Reduced-ferredoxins -> Leave_CHLOROPHYLL-A + 2 Leave_Oxidized-ferredoxins + Leave_WATER  (compartment p)
   Genes: Leave_GN7V-66328 or Leave_GN7V-66789

1454. Leave_R_RXN0-882_p
   Leave_HYDROXY-METHYL-BUTENYL-DIP + 2 Leave_Oxidized-ferredoxins + Leave_WATER -> Leave_2C-METH-D-ERYTHRITOL-CYCLODIPHOSPHATE + Leave_PROTON + 2 Leave_Reduced-ferredoxins  (compartment p)
   Genes: Leave_GN7V-46685 or Leave_GN7V-56149

1455. Leave_R_RXN-7903_p
   Leave_OXYGEN-MOLECULE + 2 Leave_PROTON + 2 Leave_Reduced-ferredoxins + Leave_Stearoyl-ACPs -> Leave_Oleoyl-ACPs + 2 Leave_Oxidized-ferredoxins + 2 Leave_WATER  (compartment p)

1456. Leave_R_RXN490-3650_p
   Leave_Oxidized-ferredoxins + Leave_Photon + Leave_Plastocyanin-Reduced -> Leave_Oxidized-Plastocyanins + Leave_Reduced-ferredoxins  (compartment p)
   Genes: Leave_GN7V-64816 or Leave_GN7V-64885 or Leave_GN7V-64889 or Leave_GN7V-65223 or Leave_GN7V-65304 or Leave_GN7V-65416 or Leave_GN7V-65470 or Leave_GN7V-65473 or Leave_GN7V-65532 or Leave_GN7V-66552 or Leave_GN7V-66596 or Leave_GN7V-66956 or Leave_GN7V-67220 or Leave_GN7V-42304 or Leave_GN7V-44692 or Leave_GN7V-49984 or Leave_GN7V-52725 or Leave_GN7V-53595 or Leave_GN7V-55072 or Leave_GN7V-55275 or Leave_GN7V-60878 or Leave_GN7V-62209

1457. Leave_R_SULFITE-REDUCTASE-FERREDOXIN-RXN_p
   8 Leave_PROTON + 6 Leave_Reduced-ferredoxins + Leave_SO3 -> Leave_HS + 6 Leave_Oxidized-ferredoxins + 3 Leave_WATER  (compartment p)
   Genes: Leave_GN7V-41969 or Leave_GN7V-46385

1458. Leave_R_ACSERLY-RXN_p
   Leave_ACETYLSERINE + Leave_HS -> Leave_ACET + Leave_CYS + Leave_PROTON  (compartment p)
   Genes: Leave_GN7V-50667 or Leave_GN7V-42479 or Leave_GN7V-51730 or Leave_GN7V-63511 or Leave_GN7V-57535 or Leave_GN7V-44668 or Leave_GN7V-56155 or Leave_GN7V-49692 or Leave_GN7V-42488 or Leave_GN7V-63010 or Leave_GN7V-52588 or Leave_GN7V-63498 or Leave_GN7V-47216 or Leave_GN7V-42587 or Leave_GN7V-47574 or Leave_GN7V-54571 or Leave_GN7V-56201 or Leave_GN7V-48837 or Leave_GN7V-58988

1459. Leave_R_RXN-7978_p
   Leave_CPD1F-130 + Leave_NADPH + Leave_OXYGEN-MOLECULE + Leave_PROTON -> Leave_CPD1F-131 + Leave_NADP + Leave_WATER  (compartment p)
   Genes: Leave_GN7V-65084 or Leave_GN7V-65254 or Leave_GN7V-40637 or Leave_GN7V-42136 or Leave_GN7V-52084 or Leave_GN7V-52462 or Leave_GN7V-52835 or Leave_GN7V-55112 or Leave_GN7V-55376 or Leave_GN7V-55781 or Leave_GN7V-59812 or Leave_GN7V-62904 or Leave_GN7V-64166

1460. Leave_R_RXN-7979_p
   Leave_CPD1F-131 + Leave_NADPH + Leave_OXYGEN-MOLECULE + Leave_PROTON -> Leave_CPD1F-133 + Leave_NADP + Leave_WATER  (compartment p)
   Genes: Leave_GN7V-65084 or Leave_GN7V-65254 or Leave_GN7V-40637 or Leave_GN7V-42136 or Leave_GN7V-52084 or Leave_GN7V-52462 or Leave_GN7V-52835 or Leave_GN7V-55112 or Leave_GN7V-55376 or Leave_GN7V-55781 or Leave_GN7V-59812 or Leave_GN7V-62904 or Leave_GN7V-64166

1461. Leave_R_RXN-7984_p
   Leave_ASCORBATE + Leave_CPD1F-133 + Leave_PROTON -> Leave_CPD1F-131 + Leave_L-DEHYDRO-ASCORBATE + Leave_WATER  (compartment p)
   Genes: Leave_GN7V-65985 or Leave_GN7V-66458 or Leave_GN7V-49579 or Leave_GN7V-62943

1462. Leave_R_RXN-7985_p
   Leave_ASCORBATE + Leave_CPD1F-131 + Leave_PROTON -> Leave_CPD1F-130 + Leave_L-DEHYDRO-ASCORBATE + Leave_WATER  (compartment p)
   Genes: Leave_GN7V-65985 or Leave_GN7V-66458 or Leave_GN7V-49579 or Leave_GN7V-62943

1463. Leave_R_GPH-RXN_p
   Leave_CPD-67 + Leave_WATER -> Leave_GLYCOLLATE + Leave_Pi  (compartment p)
   Genes: Leave_GN7V-45010 or Leave_GN7V-49911 or Leave_GN7V-56969 or Leave_GN7V-61787

1464. Leave_R_GLYOXYLATE-REDUCTASE-NADP+-RXN_p
   Leave_GLYCOLLATE + Leave_NADP -> Leave_GLYOX + Leave_NADPH + Leave_PROTON  (compartment p)
   Genes: Leave_GN7V-64068 or Leave_GN7V-56462 or Leave_GN7V-64381 or Leave_GN7V-60593 or Leave_GN7V-42099 or Leave_GN7V-41339 or Leave_GN7V-60785 or Leave_GN7V-45870

1465. Leave_R_RXN-9528_p
   Leave_3-oxo-decanoyl-ACPs + Leave_NADPH + Leave_PROTON -> Leave_Beta-hydroxydecanoyl-ACPs + Leave_NADP  (compartment p)

1466. Leave_R_RXN-9655_p
   Leave_Beta-hydroxydecanoyl-ACPs -> Leave_Trans-D2-decenoyl-ACPs + Leave_WATER  (compartment p)

1467. Leave_R_HISTIDPHOS-RXN_p
   Leave_L-HISTIDINOL-P + Leave_WATER -> Leave_HISTIDINOL + Leave_Pi  (compartment p)
   Genes: Leave_GN7V-62723 or Leave_GN7V-41122

1468. Leave_R_RXN-8001_p
   Leave_HISTIDINOL + 2 Leave_NAD + Leave_WATER -> Leave_HIS + 2 Leave_NADH + 3 Leave_PROTON  (compartment p)
   Genes: Leave_GN7V-64973 or Leave_GN7V-42392 or Leave_GN7V-55818 or Leave_GN7V-61942

1469. Leave_R_RXN-9516_p
   Leave_Butanoyl-ACPs + Leave_MALONYL-ACP + Leave_PROTON -> Leave_3-oxo-hexanoyl-ACPs + Leave_ACP + Leave_CARBON-DIOXIDE  (compartment p)
   Genes: Leave_GN7V-56671 or Leave_GN7V-63542 or Leave_GN7V-67204

1470. Leave_R_RXN-9523_p
   Leave_Hexanoyl-ACPs + Leave_MALONYL-ACP + Leave_PROTON -> Leave_3-Oxo-octanoyl-ACPs + Leave_ACP + Leave_CARBON-DIOXIDE  (compartment p)
   Genes: Leave_GN7V-56671 or Leave_GN7V-63542 or Leave_GN7V-67204

1471. Leave_R_RXN-9527_p
   Leave_MALONYL-ACP + Leave_Octanoyl-ACPs + Leave_PROTON -> Leave_3-oxo-decanoyl-ACPs + Leave_ACP + Leave_CARBON-DIOXIDE  (compartment p)
   Genes: Leave_GN7V-56671 or Leave_GN7V-63542 or Leave_GN7V-67204

1472. Leave_R_RXN-9531_p
   Leave_Decanoyl-ACPs + Leave_MALONYL-ACP + Leave_PROTON -> Leave_3-oxo-dodecanoyl-ACPs + Leave_ACP + Leave_CARBON-DIOXIDE  (compartment p)
   Genes: Leave_GN7V-56671 or Leave_GN7V-63542 or Leave_GN7V-67204

1473. Leave_R_RXN-9535_p
   Leave_Dodecanoyl-ACPs + Leave_MALONYL-ACP + Leave_PROTON -> Leave_3-oxo-myristoyl-ACPs + Leave_ACP + Leave_CARBON-DIOXIDE  (compartment p)
   Genes: Leave_GN7V-56671 or Leave_GN7V-63542 or Leave_GN7V-67204

1474. Leave_R_RXN-9539_p
   Leave_MALONYL-ACP + Leave_Myristoyl-ACPs + Leave_PROTON -> Leave_3-oxo-palmitoyl-ACPs + Leave_ACP + Leave_CARBON-DIOXIDE  (compartment p)
   Genes: Leave_GN7V-56671 or Leave_GN7V-63542 or Leave_GN7V-67204

1475. Leave_R_RXN-961_p
   Leave_CPD-67 + Leave_G3P + 2 Leave_PROTON -> Leave_D-RIBULOSE-15-P2 + Leave_OXYGEN-MOLECULE  (compartment p)

1476. Leave_R_RXN0-1461_p
   Leave_COPROPORPHYRINOGEN_III + Leave_OXYGEN-MOLECULE + 2 Leave_PROTON -> 2 Leave_CARBON-DIOXIDE + Leave_PROTOPORPHYRINOGEN + 2 Leave_WATER  (compartment p)
   Genes: Leave_GN7V-53535

1477. Leave_R_IMPCYCLOHYDROLASE-RXN_p
   Leave_IMP + Leave_WATER -> Leave_PHOSPHORIBOSYL-FORMAMIDO-CARBOXAMIDE  (compartment p)
   Genes: Leave_GN7V-60094 or Leave_GN7V-62502

1478. Leave_R_ISPH2-RXN-NADP_p
   Leave_DELTA3-ISOPENTENYL-PP + Leave_NADP + Leave_WATER -> Leave_HYDROXY-METHYL-BUTENYL-DIP + Leave_NADPH + Leave_PROTON  (compartment p)
   Genes: Leave_GN7V-51486 or Leave_GN7V-58447

1479. Leave_R_RXN0-5224_p
   Leave_HCO3 + Leave_PROTON -> Leave_CARBON-DIOXIDE + Leave_WATER  (compartment p)

1480. Leave_R_ISPH2-RXN-NAD_p
   Leave_DELTA3-ISOPENTENYL-PP + Leave_NAD + Leave_WATER -> Leave_HYDROXY-METHYL-BUTENYL-DIP + Leave_NADH + Leave_PROTON  (compartment p)
   Genes: Leave_GN7V-51486 or Leave_GN7V-58447

1481. Leave_R_RXN1F-66_p
   Leave_CHLOROPHYLLIDE-A + Leave_PHYTYL-PYROPHOSPHATE + Leave_PROTON -> Leave_CHLOROPHYLL-A + Leave_PPI  (compartment p)
   Genes: Leave_GN7V-57877 or Leave_GN7V-45463 or Leave_GN7V-44557 or Leave_GN7V-48103

1482. Leave_R_PRTRANS-RXN_p
   Leave_N-5-PHOSPHORIBOSYL-ANTHRANILATE + Leave_PPI -> Leave_ANTHRANILATE + Leave_PRPP  (compartment p)
   Genes: Leave_GN7V-65809 or Leave_GN7V-50541

1483. Leave_R_SPONTPRO-RXN_p
   Leave_L-DELTA1-PYRROLINE_5-CARBOXYLATE + Leave_PROTON + Leave_WATER -> Leave_L-GLUTAMATE_GAMMA-SEMIALDEHYDE  (compartment p)

1484. Leave_R_SULFATE-ADENYLYLTRANS-RXN_p
   Leave_ATP + Leave_PROTON + Leave_SULFATE -> Leave_APS + Leave_PPI  (compartment p)
   Genes: Leave_GN7V-45513 or Leave_GN7V-49196 or Leave_GN7V-48687 or Leave_GN7V-45934

1485. Leave_R_1.8.4.9-RXN_p
   Leave_APS + 2 Leave_GLUTATHIONE -> Leave_AMP + Leave_OXIDIZED-GLUTATHIONE + 2 Leave_PROTON + Leave_SO3  (compartment p)

1486. Leave_R_UROGENDECARBOX-RXN_p
   4 Leave_PROTON + Leave_UROPORPHYRINOGEN-III -> 4 Leave_CARBON-DIOXIDE + Leave_COPROPORPHYRINOGEN_III  (compartment p)
   Genes: Leave_GN7V-57544 or Leave_GN7V-43289 or Leave_GN7V-54253 or Leave_GN7V-54443

1487. Leave_R_RXN-1827_p
   2 Leave_STARCH + Leave_WATER -> Leave_MALTOSE  (compartment p)
   Genes: Leave_GN7V-63372 or Leave_GN7V-53388 or Leave_GN7V-45508 or Leave_GN7V-44862 or Leave_GN7V-47990 or Leave_GN7V-62110 or Leave_GN7V-55696 or Leave_GN7V-49369 or Leave_GN7V-49241 or Leave_GN7V-60751 or Leave_GN7V-48712 or Leave_GN7V-48357 or Leave_GN7V-47031 or Leave_GN7V-54259 or Leave_GN7V-54763 or Leave_GN7V-42020 or Leave_GN7V-53632 or Leave_GN7V-47243 or Leave_GN7V-58915

1488. Leave_R_RXN-9548_p
   Leave_Stearoyl-ACPs + Leave_WATER -> Leave_ACP + Leave_PROTON + Leave_STEARIC_ACID  (compartment p)

1489. Leave_R_RXN-9549_p
   Leave_Palmitoyl-ACPs + Leave_WATER -> Leave_ACP + Leave_PALMITATE + Leave_PROTON  (compartment p)
   Genes: Leave_GN7V-66555

1490. Leave_R_RXN0-5114_p
   Leave_3-P-SERINE + Leave_WATER -> Leave_Pi + Leave_SER  (compartment p)
   Genes: Leave_GN7V-61152 or Leave_GN7V-64505

1491. Leave_R_RXN0-2382_p
   Leave_INDOLE + Leave_SER -> Leave_TRP + Leave_WATER  (compartment p)
   Genes: Leave_GN7V-56753 or Leave_GN7V-56577 or Leave_GN7V-63395 or Leave_GN7V-49636 or Leave_GN7V-59000 or Leave_GN7V-53307 or Leave_GN7V-43081 or Leave_GN7V-50066

1492. Leave_R_RXN0-884-NADP_p
   Leave_CPD-4211 + Leave_NADP + Leave_WATER -> Leave_HYDROXY-METHYL-BUTENYL-DIP + Leave_NADPH + Leave_PROTON  (compartment p)
   Genes: Leave_GN7V-51486 or Leave_GN7V-58447

1493. Leave_R_RXN0-884-NAD_p
   Leave_CPD-4211 + Leave_NAD + Leave_WATER -> Leave_HYDROXY-METHYL-BUTENYL-DIP + Leave_NADH + Leave_PROTON  (compartment p)
   Genes: Leave_GN7V-51486 or Leave_GN7V-58447

1494. Leave_R_THRESYN-RXN_p
   Leave_O-PHOSPHO-L-HOMOSERINE + Leave_WATER -> Leave_Pi + Leave_THR  (compartment p)
   Genes: Leave_GN7V-43320 or Leave_GN7V-56345 or Leave_GN7V-61626

1495. Leave_R_THREDEHYD-RXN_p
   Leave_THR -> Leave_2-OXOBUTANOATE + Leave_AMMONIUM  (compartment p)
   Genes: Leave_GN7V-48749 or Leave_GN7V-54243

1496. Leave_R_SERINE-O-ACETTRAN-RXN_p
   Leave_ACETYL-COA + Leave_SER -> Leave_ACETYLSERINE + Leave_CO-A  (compartment p)
   Genes: Leave_GN7V-44308 or Leave_GN7V-44907 or Leave_GN7V-51161 or Leave_GN7V-52357 or Leave_GN7V-53129 or Leave_GN7V-54891 or Leave_GN7V-55149 or Leave_GN7V-57443 or Leave_GN7V-62125 or Leave_GN7V-63283 or Leave_GN7V-63617 or Leave_GN7V-63880

1497. Leave_R_DXPREDISOM-RXN_p
   Leave_2-C-METHYL-D-ERYTHRITOL-4-PHOSPHATE + Leave_NADP -> Leave_DEOXYXYLULOSE-5P + Leave_NADPH + Leave_PROTON  (compartment p)
   Genes: Leave_GN7V-44070 or Leave_GN7V-52983 or Leave_GN7V-42877 or Leave_GN7V-56658 or Leave_GN7V-62735

1498. Leave_R_GLU6PDEHYDROG-RXN_p
   Leave_GLC-6-P + Leave_NADP -> Leave_D-6-P-GLUCONO-DELTA-LACTONE + Leave_NADPH + Leave_PROTON  (compartment p)
   Genes: Leave_GN7V-45131 or Leave_GN7V-46335 or Leave_GN7V-47220 or Leave_GN7V-49684 or Leave_GN7V-53637 or Leave_GN7V-55001 or Leave_GN7V-57152 or Leave_GN7V-60757 or Leave_GN7V-61008 or Leave_GN7V-63790

1499. Leave_R_GLUTATHIONE-REDUCT-NADPH-RXN_p
   2 Leave_GLUTATHIONE + Leave_NADP -> Leave_NADPH + Leave_OXIDIZED-GLUTATHIONE + Leave_PROTON  (compartment p)
   Genes: Leave_GN7V-65802 or Leave_GN7V-67290 or Leave_GN7V-43768 or Leave_GN7V-49552 or Leave_GN7V-51135 or Leave_GN7V-58185 or Leave_GN7V-60196

1500. Leave_R_MALIC-NADP-RXN_p
   Leave_MAL + Leave_NADP -> Leave_CARBON-DIOXIDE + Leave_NADPH + Leave_PYRUVATE  (compartment p)
   Genes: Leave_GN7V-66052 or Leave_GN7V-42245 or Leave_GN7V-44256 or Leave_GN7V-51054 or Leave_GN7V-52713 or Leave_GN7V-53121 or Leave_GN7V-54579 or Leave_GN7V-54855 or Leave_GN7V-56733 or Leave_GN7V-57208 or Leave_GN7V-57420 or Leave_GN7V-58296 or Leave_GN7V-62030 or Leave_GN7V-63610

1501. Leave_R_DIHYDRODIPICSYN-RXN_p
   Leave_L-ASPARTATE-SEMIALDEHYDE + Leave_PYRUVATE -> Leave_2-3-DIHYDRODIPICOLINATE + Leave_PROTON + 2 Leave_WATER  (compartment p)
   Genes: Leave_GN7V-58264 or Leave_GN7V-47804 or Leave_GN7V-46484 or Leave_GM-DAPA

1502. Leave_R_PEPDEPHOS-RXN_p
   Leave_ATP + Leave_PYRUVATE -> Leave_ADP + Leave_PHOSPHO-ENOL-PYRUVATE + Leave_PROTON  (compartment p)
   Genes: Leave_GN7V-61371 or Leave_GN7V-45782 or Leave_GN7V-57101 or Leave_GN7V-60279 or Leave_GN7V-62821 or Leave_GN7V-56812 or Leave_GN7V-44387 or Leave_GN7V-55915 or Leave_GN7V-61721 or Leave_GN7V-49766 or Leave_GN7V-59270 or Leave_GN7V-43480 or Leave_GN7V-49119 or Leave_GN7V-61073 or Leave_GN7V-53913 or Leave_GN7V-48333 or Leave_GN7V-42312 or Leave_GN7V-60240 or Leave_GN7V-54240 or Leave_GN7V-53932 or Leave_GN7V-44234 or Leave_GN7V-47703 or Leave_GN7V-59698 or Leave_GN7V-47290 or Leave_GN7V-62456 or Leave_GN7V-41536 or Leave_GN7V-53109 or Leave_GN7V-52693 or Leave_GN7V-46462 or Leave_GN7V-66392 or Leave_GN7V-66640

1503. Leave_R_PYRROLINECARBREDUCT-RXN-NADP_p
   Leave_NADP + Leave_PRO -> Leave_L-DELTA1-PYRROLINE_5-CARBOXYLATE + Leave_NADPH + 2 Leave_PROTON  (compartment p)
   Genes: Leave_GN7V-47126 or Leave_GN7V-56268

1504. Leave_R_RXN-5682_p
   Leave_CPD-659 + Leave_NADP -> Leave_CARBON-DIOXIDE + Leave_NADPH + Leave_TYR  (compartment p)
   Genes: Leave_GN7V-41946 or Leave_GN7V-42156 or Leave_GN7V-45388 or Leave_GN7V-45390 or Leave_GN7V-46738 or Leave_GN7V-54515 or Leave_GN7V-55832 or Leave_GN7V-56715

1505. Leave_R_RXN-9518_p
   Leave_NADP + Leave_R-3-hydroxyhexanoyl-ACPs -> Leave_3-oxo-hexanoyl-ACPs + Leave_NADPH + Leave_PROTON  (compartment p)

1506. Leave_R_RXN-9524_p
   Leave_3-Hydroxy-octanoyl-ACPs + Leave_NADP -> Leave_3-Oxo-octanoyl-ACPs + Leave_NADPH + Leave_PROTON  (compartment p)

1507. Leave_R_RXN-9532_p
   Leave_NADP + Leave_R-3-hydroxydodecanoyl-ACPs -> Leave_3-oxo-dodecanoyl-ACPs + Leave_NADPH + Leave_PROTON  (compartment p)

1508. Leave_R_RXN-9536_p
   Leave_NADP + Leave_R-3-hydroxymyristoyl-ACPs -> Leave_3-oxo-myristoyl-ACPs + Leave_NADPH + Leave_PROTON  (compartment p)

1509. Leave_R_RXN-9540_p
   Leave_NADP + Leave_R-3-Hydroxypalmitoyl-ACPs -> Leave_3-oxo-palmitoyl-ACPs + Leave_NADPH + Leave_PROTON  (compartment p)

1510. Leave_R_RXN1F-10_p
   Leave_CHLOROPHYLLIDE-A + Leave_NADP -> Leave_MONO-VINYL-PROTOCHLOROPHYLLIDE-A + Leave_NADPH + Leave_PROTON  (compartment p)
   Genes: Leave_GN7V-61955 or Leave_GN7V-63065 or Leave_GN7V-46454

1511. Leave_R_RXN1F-72_p
   Leave_MONO-VINYL-PROTOCHLOROPHYLLIDE-A + Leave_NADP -> Leave_DIVINYL-PROTOCHLOROPHYLLIDE-A + Leave_NADPH + Leave_PROTON  (compartment p)

1512. Leave_R_SHIKIMATE-5-DEHYDROGENASE-RXN_p
   Leave_NADP + Leave_SHIKIMATE -> Leave_3-DEHYDRO-SHIKIMATE + Leave_NADPH + Leave_PROTON  (compartment p)
   Genes: Leave_GN7V-58930 or Leave_GN7V-59393 or Leave_GN7V-52609 or Leave_GN7V-63374 or Leave_GN7V-64219

1513. Leave_R_MALATE-DEH-RXN_p
   Leave_MAL + Leave_NAD -> Leave_NADH + Leave_OXALACETIC_ACID + Leave_PROTON  (compartment p)
   Genes: Leave_GN7V-64411 or Leave_GN7V-63744 or Leave_GN7V-62670 or Leave_GN7V-61234 or Leave_GN7V-60222 or Leave_GN7V-58493 or Leave_GN7V-55246 or Leave_GN7V-52413 or Leave_GN7V-51674 or Leave_GN7V-43584 or Leave_GN7V-43515 or Leave_GN7V-41749 or Leave_GN7V-41749 or Leave_GN7V-43515 or Leave_GN7V-43584 or Leave_GN7V-51674 or Leave_GN7V-52413 or Leave_GN7V-55246 or Leave_GN7V-58493 or Leave_GN7V-60222 or Leave_GN7V-61234 or Leave_GN7V-62670 or Leave_GN7V-63744 or Leave_GN7V-64411

1514. Leave_R_PGLYCDEHYDROG-RXN_p
   Leave_G3P + Leave_NAD -> Leave_3-P-HYDROXYPYRUVATE + Leave_NADH + Leave_PROTON  (compartment p)
   Genes: Leave_GN7V-44543 or Leave_GN7V-48681 or Leave_GN7V-56612 or Leave_GN7V-60466 or Leave_GN7V-63161

1515. Leave_R_PYRROLINECARBREDUCT-RXN-NAD_p
   Leave_NAD + Leave_PRO -> Leave_L-DELTA1-PYRROLINE_5-CARBOXYLATE + Leave_NADH + 2 Leave_PROTON  (compartment p)
   Genes: Leave_GN7V-47126 or Leave_GN7V-56268

1516. Leave_R_RXN-7678-NAD_p
   Leave_CPD-7016 + Leave_NAD -> Leave_CHLOROPHYLL-B + Leave_NADH  (compartment p)
   Genes: Leave_GN7V-45673 or Leave_GN7V-60497 or Leave_GN7V-62505

1517. Leave_R_RXN-9657_p
   Leave_Butanoyl-ACPs + Leave_NAD -> Leave_Crotonyl-ACPs + Leave_NADH + Leave_PROTON  (compartment p)
   Genes: Leave_GN7V-46389 or Leave_GN7V-45053 or Leave_GN7V-40755 or Leave_GN7V-51787

1518. Leave_R_RXN-9658_p
   Leave_Hexanoyl-ACPs + Leave_NAD -> Leave_Hex-2-enoyl-ACPs + Leave_NADH + Leave_PROTON  (compartment p)
   Genes: Leave_GN7V-46389 or Leave_GN7V-45053 or Leave_GN7V-40755 or Leave_GN7V-51787

1519. Leave_R_RXN-9659_p
   Leave_NAD + Leave_Octanoyl-ACPs -> Leave_2-Octenoyl-ACPs + Leave_NADH + Leave_PROTON  (compartment p)
   Genes: Leave_GN7V-46389 or Leave_GN7V-45053 or Leave_GN7V-40755 or Leave_GN7V-51787

1520. Leave_R_RXN-9660_p
   Leave_Decanoyl-ACPs + Leave_NAD -> Leave_NADH + Leave_PROTON + Leave_Trans-D2-decenoyl-ACPs  (compartment p)
   Genes: Leave_GN7V-46389 or Leave_GN7V-45053 or Leave_GN7V-40755 or Leave_GN7V-51787

1521. Leave_R_RXN-9661_p
   Leave_Dodecanoyl-ACPs + Leave_NAD -> Leave_Dodec-2-enoyl-ACPs + Leave_NADH + Leave_PROTON  (compartment p)
   Genes: Leave_GN7V-46389 or Leave_GN7V-45053 or Leave_GN7V-40755 or Leave_GN7V-51787

1522. Leave_R_RXN-9662_p
   Leave_Myristoyl-ACPs + Leave_NAD -> Leave_NADH + Leave_PROTON + Leave_Tetradec-2-enoyl-ACPs  (compartment p)
   Genes: Leave_GN7V-46389 or Leave_GN7V-45053 or Leave_GN7V-40755 or Leave_GN7V-51787

1523. Leave_R_RXN-9663_p
   Leave_NAD + Leave_Palmitoyl-ACPs -> Leave_2-Hexadecenoyl-ACPs + Leave_NADH + Leave_PROTON  (compartment p)
   Genes: Leave_GN7V-46389 or Leave_GN7V-45053 or Leave_GN7V-40755 or Leave_GN7V-51787

1524. Leave_R_TRIOSEPISOMERIZATION-RXN_p
   Leave_GAP -> Leave_DIHYDROXY-ACETONE-PHOSPHATE  (compartment p)
   Genes: Leave_GN7V-41195 or Leave_GN7V-43566 or Leave_GN7V-43698 or Leave_GN7V-44268 or Leave_GN7V-44948 or Leave_GN7V-49009

1525. Leave_R_N-ACETYLTRANSFER-RXN_p
   Leave_ACETYL-COA + Leave_GLT -> Leave_ACETYL-GLU + Leave_CO-A + Leave_PROTON  (compartment p)
   Genes: Leave_GN7V-51446 or Leave_GN7V-61709 or Leave_GN7V-55757 or Leave_GN7V-60143 or Leave_GN7V-53967 or Leave_GN7V-41618 or Leave_GN7V-55969 or Leave_GN7V-66797

1526. Leave_R_BRANCHED-CHAINAMINOTRANSFERILEU-RXN_p
   Leave_2-KETOGLUTARATE + Leave_ILE -> Leave_2-KETO-3-METHYL-VALERATE + Leave_GLT  (compartment p)
   Genes: Leave_GN7V-55135 or Leave_GN7V-61045

1527. Leave_R_BRANCHED-CHAINAMINOTRANSFERLEU-RXN_p
   Leave_2-KETOGLUTARATE + Leave_LEU -> Leave_2K-4CH3-PENTANOATE + Leave_GLT  (compartment p)
   Genes: Leave_GN7V-58225 or Leave_GN7V-60402 or Leave_GN7V-44799 or Leave_GN7V-49177 or Leave_GN7V-55037 or Leave_GN7V-52377 or Leave_GN7V-50553 or Leave_GN7V-55183 or Leave_GN7V-60034 or Leave_GN7V-64082 or Leave_GN7V-42853 or Leave_GN7V-66781 or Leave_GN7V-55135 or Leave_GN7V-61045

1528. Leave_R_BRANCHED-CHAINAMINOTRANSFERVAL-RXN_p
   Leave_2-KETOGLUTARATE + Leave_VAL -> Leave_2-KETO-ISOVALERATE + Leave_GLT  (compartment p)
   Genes: Leave_GN7V-55135 or Leave_GN7V-61045

1529. Leave_R_PREPHENATE-TRANSAMINE-RXN_p
   Leave_2-KETOGLUTARATE + Leave_CPD-659 -> Leave_GLT + Leave_PREPHENATE  (compartment p)
   Genes: Leave_GN7V-55492 or Leave_GN7V-63780 or Leave_GN7V-48344 or Leave_GN7V-50509 or Leave_GN7V-62172 or Leave_GN7V-48800

1530. Leave_R_PSERTRANSAM-RXN_p
   Leave_2-KETOGLUTARATE + Leave_3-P-SERINE -> Leave_3-P-HYDROXYPYRUVATE + Leave_GLT  (compartment p)
   Genes: Leave_GN7V-66217 or Leave_GN7V-40719 or Leave_GN7V-59955 or Leave_GN7V-62985

1531. Leave_R_RXN-7737_p
   Leave_2-KETOGLUTARATE + Leave_LL-DIAMINOPIMELATE -> Leave_DELTA1-PIPERIDEINE-2-6-DICARBOXYLATE + Leave_GLT + Leave_PROTON + Leave_WATER  (compartment p)
   Genes: Leave_GN7V-42272 or Leave_GN7V-43216 or Leave_GN7V-50689 or Leave_GN7V-55420 or Leave_GN7V-58852 or Leave_GN7V-63965

1532. Leave_R_RIB5PISOM-RXN_p
   Leave_RIBOSE-5P -> Leave_RIBULOSE-5P  (compartment p)
   Genes: Leave_GN7V-65029 or Leave_GN7V-65221 or Leave_GN7V-65586 or Leave_GN7V-44832 or Leave_GN7V-49691 or Leave_GN7V-49897 or Leave_GN7V-51962 or Leave_GN7V-57111

1533. Leave_R_PHOSPHORIBULOKINASE-RXN_p
   Leave_ATP + Leave_RIBULOSE-5P -> Leave_ADP + Leave_D-RIBULOSE-15-P2 + Leave_PROTON  (compartment p)
   Genes: Leave_GN7V-45042 or Leave_GN7V-46588

1534. Leave_R_RIBULP3EPIM-RXN_p
   Leave_RIBULOSE-5P -> Leave_XYLULOSE-5-PHOSPHATE  (compartment p)
   Genes: Leave_GN7V-41309 or Leave_GN7V-41776 or Leave_GN7V-44965 or Leave_GN7V-61836

1535. Leave_R_RXN-9634_p
   Leave_R-3-hydroxystearoyl-ACPs -> Leave_Octadec-2-enoyl-ACPs + Leave_WATER  (compartment p)

1536. Leave_R_UROGENIIISYN-RXN_p
   Leave_HYDROXYMETHYLBILANE -> Leave_UROPORPHYRINOGEN-III + Leave_WATER  (compartment p)
   Genes: Leave_GN7V-57424 or Leave_GN7V-58710

1537. Leave_R_ASPARTATEKIN-RXN_p
   Leave_ATP + Leave_L-ASPARTATE -> Leave_ADP + Leave_L-BETA-ASPARTYL-P  (compartment p)
   Genes: Leave_GN7V-42560 or Leave_GN7V-43545 or Leave_GN7V-44712 or Leave_GN7V-49052 or Leave_GN7V-54425 or Leave_GN7V-60591 or Leave_GN7V-64126

1538. Leave_R_GDPKIN-RXN_p
   Leave_ATP + Leave_GDP -> Leave_ADP + Leave_GTP  (compartment p)
   Genes: Leave_GN7V-52215 or Leave_GN7V-56959

1539. Leave_R_ADENYLOSUCCINATE-SYNTHASE-RXN_p
   Leave_GTP + Leave_IMP + Leave_L-ASPARTATE -> Leave_ADENYLOSUCC + Leave_GDP + 2 Leave_PROTON + Leave_Pi  (compartment p)
   Genes: Leave_GN7V-53115 or Leave_GN7V-56821 or Leave_GN7V-63355

1540. Leave_R_AMPSYN-RXN_p
   Leave_ADENYLOSUCC -> Leave_AMP + Leave_FUM  (compartment p)
   Genes: Leave_GN7V-46458 or Leave_GN7V-54955 or Leave_GN7V-64295

1541. Leave_R_GLY3KIN-RXN_p
   Leave_ATP + Leave_GLYCERATE -> Leave_ADP + Leave_G3P + Leave_PROTON  (compartment p)
   Genes: Leave_GN7V-41514 or Leave_GN7V-45904

1542. Leave_R_PHOSGLYPHOS-RXN_p
   Leave_ATP + Leave_G3P -> Leave_ADP + Leave_DPG  (compartment p)
   Genes: Leave_GN7V-41144 or Leave_GN7V-48188 or Leave_GN7V-48876 or Leave_GN7V-51855 or Leave_GN7V-54103 or Leave_GN7V-62886

1543. Leave_R_SAICARSYN-RXN_p
   Leave_ATP + Leave_L-ASPARTATE + Leave_PHOSPHORIBOSYL-CARBOXY-AMINOIMIDAZOLE -> Leave_ADP + Leave_P-RIBOSYL-4-SUCCCARB-AMINOIMIDAZOLE + Leave_PROTON + Leave_Pi  (compartment p)
   Genes: Leave_GN7V-43873 or Leave_GN7V-64051

1544. Leave_R_AICARSYN-RXN_p
   Leave_P-RIBOSYL-4-SUCCCARB-AMINOIMIDAZOLE -> Leave_AICAR + Leave_FUM  (compartment p)
   Genes: Leave_GN7V-46458 or Leave_GN7V-54955 or Leave_GN7V-64295

1545. Leave_R_SHIKIMATE-KINASE-RXN_p
   Leave_ATP + Leave_SHIKIMATE -> Leave_ADP + Leave_PROTON + Leave_SHIKIMATE-5P  (compartment p)
   Genes: Leave_GN7V-65606 or Leave_GN7V-45203 or Leave_GN7V-45384 or Leave_GN7V-49437 or Leave_GN7V-60907 or Leave_GN7V-64216

1546. Leave_R_CHORISMATEMUT-RXN_p
   Leave_CHORISMATE -> Leave_PREPHENATE  (compartment p)
   Genes: Leave_GN7V-45275 or Leave_GN7V-45615 or Leave_GN7V-46501 or Leave_GN7V-48809 or Leave_GN7V-52517 or Leave_GN7V-54594 or Leave_GN7V-55406 or Leave_GN7V-58256 or Leave_GN7V-63093 or Leave_GN7V-64424

1547. Leave_R_3-HYDROXBUTYRYL-COA-DEHYDRATASE-RXN_x
   Leave_CPD-650 -> Leave_CROTONYL-COA + Leave_WATER  (compartment x)
   Genes: Leave_GN7V-51052 or Leave_GN7V-50298 or Leave_GN7V-63183 or Leave_GN7V-53868 or Leave_GN7V-60682 or Leave_GN7V-66931

1548. Leave_R_3.5.2.17-RXN_x
   Leave_5-HYDROXYISOURATE + Leave_WATER -> Leave_CPD-5821 + Leave_PROTON  (compartment x)
   Genes: Leave_GN7V-57362 or Leave_GN7V-50726 or Leave_GN7V-51170 or Leave_GN7V-52127 or Leave_GN7V-55675 or Leave_GN7V-61315 or Leave_G-10283

1549. Leave_R_RXN-6201_x
   Leave_CPD-5821 + Leave_PROTON -> Leave_CARBON-DIOXIDE + Leave_S-ALLANTOIN  (compartment x)
   Genes: Leave_GN7V-51170 or Leave_GN7V-52127

1550. Leave_R_GLUTACONYL-COA-DECARBOXYLASE-RXN_x
   Leave_GLUTACONYL-COA + Leave_PROTON -> Leave_CARBON-DIOXIDE + Leave_CROTONYL-COA  (compartment x)

1551. Leave_R_L-ASCORBATE-PEROXIDASE-RXN_x
   Leave_ASCORBATE + Leave_HYDROGEN-PEROXIDE + Leave_PROTON -> Leave_L-DEHYDRO-ASCORBATE + 2 Leave_WATER  (compartment x)
   Genes: Leave_GN7V-59729 or Leave_GN7V-41364

1552. Leave_R_1.8.5.1-RXN_x
   2 Leave_GLUTATHIONE + Leave_L-DEHYDRO-ASCORBATE -> Leave_ASCORBATE + Leave_OXIDIZED-GLUTATHIONE + Leave_PROTON  (compartment x)
   Genes: Leave_GN7V-48942 or Leave_GN7V-52337 or Leave_GN7V-63623 or Leave_GN7V-64803 or Leave_GN7V-65178 or Leave_GN7V-65483 or Leave_GN7V-65850 or Leave_GN7V-65899 or Leave_GN7V-66048 or Leave_GN7V-66098 or Leave_GN7V-66117 or Leave_GN7V-66372 or Leave_GN7V-66404 or Leave_GN7V-66953 or Leave_GN7V-67173 or Leave_GN7V-63573

1553. Leave_R_RXN-3521_x
   2 Leave_ASCORBATE + Leave_HYDROGEN-PEROXIDE + 2 Leave_PROTON -> 2 Leave_CPD-318 + 2 Leave_WATER  (compartment x)
   Genes: Leave_GN7V-64993 or Leave_GN7V-66229 or Leave_GN7V-66646 or Leave_GN7V-66899 or Leave_GN7V-67004 or Leave_GN7V-41364 or Leave_GN7V-41889 or Leave_GN7V-44035 or Leave_GN7V-46867 or Leave_GN7V-51371 or Leave_GN7V-51428 or Leave_GN7V-51969 or Leave_GN7V-53242 or Leave_GN7V-56637 or Leave_GN7V-57833 or Leave_GN7V-59729 or Leave_GN7V-61834 or Leave_GN7V-63811

1554. Leave_R_1.6.5.4-RXN_x
   2 Leave_CPD-318 + Leave_NADH -> 2 Leave_ASCORBATE + Leave_NAD + Leave_PROTON  (compartment x)
   Genes: Leave_GN7V-60314 or Leave_GN7V-64846 or Leave_GN7V-64895 or Leave_GN7V-65057 or Leave_GN7V-65194 or Leave_GN7V-65319 or Leave_GN7V-65856 or Leave_GN7V-65860 or Leave_GN7V-65893 or Leave_GN7V-65897 or Leave_GN7V-65905 or Leave_GN7V-66298 or Leave_GN7V-66336 or Leave_GN7V-66537 or Leave_GN7V-66601 or Leave_GN7V-66607 or Leave_GN7V-66681 or Leave_GN7V-66869 or Leave_GN7V-67176 or Leave_GN7V-41157 or Leave_GN7V-41163 or Leave_GN7V-41796 or Leave_GN7V-42686 or Leave_GN7V-43472 or Leave_GN7V-44372 or Leave_GN7V-44451 or Leave_GN7V-44600 or Leave_GN7V-44811 or Leave_GN7V-45317 or Leave_GN7V-48628 or Leave_GN7V-50328 or Leave_GN7V-50384 or Leave_GN7V-50498 or Leave_GN7V-50703 or Leave_GN7V-52090 or Leave_GN7V-52981 or Leave_GN7V-53167 or Leave_GN7V-53825 or Leave_GN7V-56514 or Leave_GN7V-57980 or Leave_GN7V-58018 or Leave_GN7V-58058 or Leave_GN7V-58964 or Leave_GN7V-60324 or Leave_GN7V-60710 or Leave_GN7V-60916 or Leave_GN7V-61695 or Leave_GN7V-62914 or Leave_GN7V-63637

1555. Leave_R_Arachidoyl-CoA_oxi_x
   Leave_ARACHIDOYL-COA + Leave_CO-A + Leave_FAD + Leave_NAD + Leave_WATER -> Leave_ACETYL-COA + Leave_FADH2 + Leave_NADH + Leave_STEAROYL-COA  (compartment x)

1556. Leave_R_ACETYL-COA-ACETYLTRANSFER-RXN_x
   2 Leave_ACETYL-COA -> Leave_ACETOACETYL-COA + Leave_CO-A  (compartment x)
   Genes: Leave_GN7V-51440 or Leave_GN7V-48250 or Leave_GN7V-47291 or Leave_GN7V-40728

1557. Leave_R_Arachidate_ACT_x
   Leave_ARACHIDIC_ACID + Leave_ATP + Leave_CO-A -> Leave_AMP + Leave_ARACHIDOYL-COA + Leave_PPI  (compartment x)

1558. Leave_R_INORGPYROPHOSPHAT-RXN_x
   Leave_PPI + Leave_WATER -> Leave_PROTON + 2 Leave_Pi  (compartment x)
   Genes: Leave_GN7V-46444 or Leave_GN7V-49466 or Leave_GN7V-46090 or Leave_GN7V-64113 or Leave_GN7V-62885 or Leave_GN7V-45335 or Leave_GN7V-56475 or Leave_GN7V-59272 or Leave_GN7V-47792 or Leave_GN7V-47565 or Leave_GN7V-47076 or Leave_GN7V-53102 or Leave_GN7V-53619 or Leave_GN7V-65081 or Leave_GN7V-65632 or Leave_GN7V-66359 or Leave_GN7V-41666 or Leave_GN7V-42119 or Leave_GN7V-43763 or Leave_GN7V-45923 or Leave_GN7V-49114 or Leave_GN7V-49735 or Leave_GN7V-50412 or Leave_GN7V-51924 or Leave_GN7V-52041 or Leave_GN7V-52653 or Leave_GN7V-52861 or Leave_GN7V-54500 or Leave_GN7V-55259 or Leave_GN7V-55782 or Leave_GN7V-56148 or Leave_GN7V-56190 or Leave_GN7V-56434 or Leave_GN7V-58080 or Leave_GN7V-59401 or Leave_GN7V-59535 or Leave_GN7V-60217 or Leave_GN7V-60448 or Leave_GN7V-60665 or Leave_GN7V-61407 or Leave_GN7V-63272 or Leave_GN7V-64459

1559. Leave_R_Beta_Oxidation_x
   Leave_ATP + 8 Leave_CO-A + 7 Leave_NAD + 7 Leave_OXYGEN-MOLECULE + Leave_PALMITATE + 7 Leave_WATER -> 8 Leave_ACETYL-COA + Leave_AMP + 7 Leave_HYDROGEN-PEROXIDE + 7 Leave_NADH + Leave_PPI + 7 Leave_PROTON  (compartment x)

1560. Leave_R_MALSYN-RXN_x
   Leave_ACETYL-COA + Leave_GLYOX + Leave_WATER -> Leave_CO-A + Leave_MAL + Leave_PROTON  (compartment x)
   Genes: Leave_GN7V-46910 or Leave_GN7V-47551 or Leave_GN7V-62364

1561. Leave_R_Palmityl-CoA_oxi_x
   Leave_CO-A + Leave_FAD + Leave_NAD + Leave_PALMITYL-COA + Leave_WATER -> Leave_ACETYL-COA + Leave_FADH2 + Leave_NADH + Leave_TETRADECANOYL-COA  (compartment x)

1562. Leave_R_FAD_reg_x
   Leave_FADH2 + Leave_OXYGEN-MOLECULE -> Leave_FAD + Leave_HYDROGEN-PEROXIDE + Leave_PROTON  (compartment x)

1563. Leave_R_Stearoyl-CoA_oxi_x
   Leave_CO-A + Leave_FAD + Leave_NAD + Leave_STEAROYL-COA + Leave_WATER -> Leave_ACETYL-COA + Leave_FADH2 + Leave_NADH + Leave_PALMITYL-COA  (compartment x)

1564. Leave_R_Tetradecanoyl-CoA_oxi_x
   6 Leave_CO-A + 6 Leave_FAD + 6 Leave_NAD + Leave_TETRADECANOYL-COA + 6 Leave_WATER -> 7 Leave_ACETYL-COA + 6 Leave_FADH2 + 6 Leave_NADH  (compartment x)

1565. Leave_R_CATAL-RXN_x
   2 Leave_HYDROGEN-PEROXIDE -> Leave_OXYGEN-MOLECULE + 2 Leave_WATER  (compartment x)
   Genes: Leave_GN7V-61479 or Leave_GN7V-48619 or Leave_GN7V-48124 or Leave_GN7V-53454

1566. Leave_R_RXN-969_x
   Leave_GLYCOLLATE + Leave_OXYGEN-MOLECULE -> Leave_GLYOX + Leave_HYDROGEN-PEROXIDE  (compartment x)

1567. Leave_R_ALANINE--GLYOXYLATE-AMINOTRANSFERASE-RXN_x
   Leave_GLYOX + Leave_L-ALPHA-ALANINE -> Leave_GLY + Leave_PYRUVATE  (compartment x)
   Genes: Leave_GN7V-46060 or Leave_GN7V-51425 or Leave_GN7V-59731 or Leave_GN7V-66223 or Leave_GN7V-66748 or Leave_GN7V-40656 or Leave_GN7V-41377 or Leave_GN7V-45255 or Leave_GN7V-46142 or Leave_GN7V-49174 or Leave_GN7V-51006 or Leave_GN7V-56967 or Leave_GN7V-58272 or Leave_GN7V-62119

1568. Leave_R_GLYCINE-AMINOTRANSFERASE-RXN_x
   Leave_2-KETOGLUTARATE + Leave_GLY -> Leave_GLT + Leave_GLYOX  (compartment x)
   Genes: Leave_GN7V-46060 or Leave_GN7V-51425 or Leave_GN7V-59731 or Leave_GN7V-45255 or Leave_GN7V-56967

1569. Leave_R_SERINE-GLYOXYLATE-AMINOTRANSFERASE-RXN_x
   Leave_GLYOX + Leave_SER -> Leave_GLY + Leave_OH-PYR  (compartment x)
   Genes: Leave_GN7V-59731 or Leave_GN7V-45255 or Leave_GN7V-56967

1570. Leave_R_URATE-OXIDASE-RXN_x
   Leave_OXYGEN-MOLECULE + Leave_URATE + Leave_WATER -> Leave_5-HYDROXYISOURATE + Leave_HYDROGEN-PEROXIDE  (compartment x)
   Genes: Leave_GN7V-67280 or Leave_GN7V-41047 or Leave_GN7V-52222

1571. Leave_R_MALATE-DEH-RXN_x
   Leave_MAL + Leave_NAD -> Leave_NADH + Leave_OXALACETIC_ACID + Leave_PROTON  (compartment x)
   Genes: Leave_GN7V-64411 or Leave_GN7V-63744 or Leave_GN7V-62670 or Leave_GN7V-61234 or Leave_GN7V-60222 or Leave_GN7V-58493 or Leave_GN7V-55246 or Leave_GN7V-52413 or Leave_GN7V-51674 or Leave_GN7V-43584 or Leave_GN7V-43515 or Leave_GN7V-41749 or Leave_GN7V-41749 or Leave_GN7V-43515 or Leave_GN7V-43584 or Leave_GN7V-51674 or Leave_GN7V-52413 or Leave_GN7V-55246 or Leave_GN7V-58493 or Leave_GN7V-60222 or Leave_GN7V-61234 or Leave_GN7V-62670 or Leave_GN7V-63744 or Leave_GN7V-64411